Tryptophan metabolism in Nitratidesulfovibrio vulgaris str. Hildenborough
Subsystem of KBase model GCF_000195755.1, a genome-scale metabolic model of Nitratidesulfovibrio vulgaris str. Hildenborough. It holds 3 reactions and 2 genes.
The model file names no subsystems; reactions are grouped by the subsystem or pathway that their identifiers have in BiGG, VMH, KEGG or MetaCyc, so a group may be only a fragment of its pathway.

1. L-Tryptophan decarboxy-lyase (rxn00484_c0), EC 4.1.1.105, 4.1.1.28
   L-Tryptophan + H+ → CO2 + Tryptamine  (cytosol)
   Genes: DVU0867

2. L-tryptophan indole-lyase (deaminating; pyruvate-forming) (rxn00473_c0), EC 4.1.99.1
   H2O + L-Tryptophan → NH3 + Pyruvate + indol  (cytosol)
   Genes: DVU2204

3. 3-(indol-3-yl)pyruvate carboxy-lyase [(2-indol-3-yl)acetaldehyde-forming] (rxn01450_c0), EC 4.1.1.43, 4.1.1.74
   H+ + Indolepyruvate → CO2 + Indoleacetaldehyde  (cytosol)
   Genes: DVU0867

Genes: DVU0867, DVU2204